# Carbapenem biosynthesis - Pandoraea pnomenusa
KEGG pathway prb00332
Organism: Pandoraea pnomenusa (Prokaryotes > Bacteria > Betaproteobacteria > Pandoraea)
The steps and any description are KEGG's general ones. This genome's genes are matched to them by orthology.
Class: Metabolism > Biosynthesis of other secondary metabolites

Carbapenems are broad-spectrum beta-lactam antibiotics, which are often considered as the antibiotics of last resort. A naturally occurring carbapenem, thienamycin, was first discovered in Streptomyces cattleya. This diagram shows how a simple carbapenem, carbapenem-3-carboxylate, is synthesized from malonyl-CoA and pyrroline-5-carboxylate. For structurally complex carbapenems, such as thienamycin, olivanic acid, epi-thienamycin and carbapenems of the OA-6129 group, uncertainty remains about the mechanism and timing for the inversion of the C-5 carbapenam bridgehead, the desaturation of the C-2/C-3 bond and the attachment of the C-2 and C-6 side chains.

## Reactions
  L-Glutamate => L-Glutamyl 5-phosphate. ATP + L-Glutamate <=> ADP + L-Glutamyl 5-phosphate (R00239, EC 2.7.2.11). Catalysed by glutamate 5-kinase: X636_07395.
  L-Glutamyl 5-phosphate => L-Glutamate 5-semialdehyde. L-Glutamate 5-semialdehyde + Orthophosphate + NADP+ <=> L-Glutamyl 5-phosphate + NADPH + H+ (R03313, EC 1.2.1.41). Catalysed by glutamate-5-semialdehyde dehydrogenase: X636_07115.
